Pathway: Pentose and glucuronate interconversions - Elizabethkingia anophelis FMS-007
KEGG pathway emn00040
Organism: Elizabethkingia anophelis FMS-007 (Prokaryotes > Bacteria > Bacteroidota > Elizabethkingia)
Derived from the reference map by orthology, which does not show that the pathway is active here.
Class: Metabolism > Carbohydrate metabolism

[Reactions]
UDP-glucose <=> UDP-glucuronate. UDP-glucose + H2O + 2 NAD+ <=> UDP-glucuronate + 2 NADH + 2 H+ (R00286, EC 1.1.1.22). Catalysed by UDPglucose 6-dehydrogenase: M876_15820.
D-Glucuronate <=> D-Fructuronate (R01482, EC 5.3.1.12). Catalysed by glucuronate isomerase: M876_00025.
D-Mannonate <=> 2-Dehydro-3-deoxy-D-gluconate. D-Mannonate <=> 2-Dehydro-3-deoxy-D-gluconate + H2O (R05606, EC 4.2.1.8). Catalysed by mannonate dehydratase: M876_00020.
D-Galacturonate <=> D-Tagaturonate (R01983, EC 5.3.1.12). Catalysed by glucuronate isomerase: M876_00025.
D-Altronate => 2-Dehydro-3-deoxy-D-gluconate. D-Altronate <=> 2-Dehydro-3-deoxy-D-gluconate + H2O (R01540, EC 4.2.1.7). Catalysed by altronate hydrolase: M876_15020.
2,5-Dioxopentanoate => 2-Oxoglutarate. 2,5-Dioxopentanoate + NADP+ + H2O <=> 2-Oxoglutarate + NADPH + H+ (R00264, EC 1.2.1.26). Catalysed by 2,5-dioxopentanoate dehydrogenase: M876_08015.
5-Dehydro-4-deoxy-D-glucuronate <=> (4S)-4,6-Dihydroxy-2,5-dioxohexanoate (R04383, EC 5.3.1.17). Catalysed by 4-deoxy-L-threo-5-hexosulose-uronate ketol-isomerase: M876_04170.
2-Dehydro-3-deoxy-D-gluconate <=> (4S)-4,6-Dihydroxy-2,5-dioxohexanoate. 2-Dehydro-3-deoxy-D-gluconate + NAD+ <=> (4S)-4,6-Dihydroxy-2,5-dioxohexanoate + NADH + H+ (R01542, EC 1.1.1.127). Catalysed by 2-dehydro-3-deoxy-D-gluconate 5-dehydrogenase: M876_04175.
D-Ribulose 5-phosphate <=> D-Xylulose 5-phosphate (R01529, EC 5.1.3.1). Catalysed by ribulose-phosphate 3-epimerase: M876_08385.
